One subsystem of AGORA 1.03 Streptococcus oralis Uo5, a genome-scale metabolic model of Streptococcus oralis Uo5: 15 reactions and 15 genes.

1. acetate kinase, EC 2.7.2.1, 2.7.2.15
   acetate + ATP <=> Acetyl phosphate + ADP  (cytosol)
   Genes: g.3717.peg.956

2. phosphotransacetylase, EC 2.3.1.8
   Acetyl-CoA + phosphate <=> Acetyl phosphate + CoA  (cytosol)
   Genes: g.3717.peg.1208

3. alcohol dehydrogenase (glycerol), EC 1.1.1.21, 1.1.1.72
   D-Glyceraldehyde + H+ + NADH <=> Glycerol + NAD+  (cytosol)
   Genes: g.3717.peg.699 or g.3717.peg.1420

4. Lactaldehyde Dehydrogenase, EC 1.2.1.22
   H2O + (S)-lactaldehyde + NAD+ => 2 H+ + (S)-lactate + NADH  (cytosol)
   Genes: g.3717.peg.401

5. S lactate acetaldehyde lyase formate forming, irreversible
   (S)-lactate => acetaldehyde + Formate  (cytosol)
   Genes: g.3717.peg.1304

6. acetaldehyde dehydrogenase (acetylating), EC 1.2.1.10
   acetaldehyde + CoA + NAD+ <=> Acetyl-CoA + H+ + NADH  (cytosol)
   Genes: g.3717.peg.699

7. Acetyl-CoA:carbon-dioxide ligase (ADP-forming)
   Acetyl-CoA + Carboxybiotin-carboxyl-carrier protein => Holocarboxylase (biotin covalent bound to Lys residue of apoC) + Malonyl-CoA  (cytosol)
   Genes: g.3717.peg.534 and g.3717.peg.578

8. L-Lactate dehydrogenase (ubiquinone), EC 1.1.2.3
   (S)-lactate + Ubiquinone-8 => pyruvate + Ubiquinol-8  (cytosol)
   Genes: g.3717.peg.1560

9. L-Lactate dehydrogenase, reversible
   2 Ferricytochrome c + (S)-lactate <=> 2 Ferrocytochrome C + 2 H+ + pyruvate  (cytosol)
   Genes: g.3717.peg.1560

10. pyruvate formate lyase, EC 2.3.1.54
   CoA + pyruvate => Acetyl-CoA + Formate  (cytosol)
   Genes: g.3717.peg.593 or g.3717.peg.688

11. pyruvate oxidase
   H+ + O2 + phosphate + pyruvate => Acetyl phosphate + CO2 + Hydrogen peroxide  (cytosol)
   Genes: g.3717.peg.47

12. L-Lactate dehydrogenase (menaquinone), EC 1.1.2.3
   (S)-lactate + Menaquinone 8 => Menaquinol 8 + pyruvate  (cytosol)
   Genes: g.3717.peg.1560

13. phosphoenolpyruvate carboxylase, reversible
   H+ + Oxaloacetate + phosphate <=> CO2 + H2O + Phosphoenolpyruvate  (cytosol)
   Genes: g.3717.peg.549

14. Hydroxyacylglutathione Hydrolase, EC 3.1.2.6
   H2O + (R)-S-lactoylglutathionate(1-) => Reduced glutathione + H+ + (R)-lactate  (cytosol)
   Genes: g.3717.peg.842

15. Lactoylglutathione Lyase, EC 4.4.1.5
   Reduced glutathione + methylglyoxal => (R)-S-lactoylglutathionate(1-)  (cytosol)
   Genes: g.3717.peg.791

Genes: g.3717.peg.699, g.3717.peg.534, g.3717.peg.578, g.3717.peg.956, g.3717.peg.1420, g.3717.peg.842, g.3717.peg.1304, g.3717.peg.401, g.3717.peg.791, g.3717.peg.1560, g.3717.peg.593, g.3717.peg.688, g.3717.peg.549, g.3717.peg.1208, g.3717.peg.47

Subsystem: Pyruvate metabolism